Phenylalanine, tyrosine and tryptophan biosynthesis in Coprococcus comes (metagenomic species pangenome msp_0259)
Subsystem of Gut microbiome atlas model msp_0259, a genome-scale metabolic model of Coprococcus comes (metagenomic species pangenome msp_0259). It holds 18 reactions.
The model file names no subsystems; reactions are grouped by the subsystem or pathway that their identifiers have in BiGG, VMH, KEGG or MetaCyc, so a group may be only a fragment of its pathway.

- L-Serine + indol -> H2O + L-Tryptophan in the cytosol. L-Serine hydro-lyase (adding indoleglycerol-phosphate) (EC 4.2.1.20), no gene assigned.
- H+ + Pretyrosine -> H2O + CO2 + L-Phenylalanine in the cytosol. L-Arogenate hydro-lyase (decarboxylating) (EC 4.2.1.51, 4.2.1.91), no gene assigned.
- NAD + Pretyrosine -> NADH + CO2 + L-Tyrosine in the cytosol. L-arogenate:NAD+ oxidoreductase (EC 1.3.1.43, 1.3.1.79), no gene assigned.
- H2O + Phosphoenolpyruvate + D-Erythrose4-phosphate -> Phosphate + H+ + DAHP in the cytosol. Phosphoenolpyruvate:D-erythrose-4-phosphate (EC 2.5.1.54, 4.1.2.15), no gene assigned.
- DAHP -> Phosphate + H+ + 5-Dehydroquinate in the cytosol. 2-Dehydro-3-deoxy-D-arabino-heptonate 7-phosphate phosphate-lyase (EC 4.2.3.4, 4.6.1.3), no gene assigned.
- 5-Dehydroquinate -> H2O + 3-Dehydroshikimate in the cytosol. 3-Dehydroquinate hydro-lyase (EC 4.2.1.10), no gene assigned.
- NADP + Shikimate <-> NADPH + H+ + 3-Dehydroshikimate in the cytosol. Shikimate:NADP+ 5-oxidoreductase (EC 1.1.1.25, 1.1.1.282), no gene assigned.
- Glyceraldehyde3-phosphate + indol -> Indoleglycerol phosphate in the cytosol. (1S,2R)-1-C-(indol-3-yl)glycerol 3-phosphate (EC 4.1.2.8, 4.2.1.20), no gene assigned.
- ATP + Shikimate -> ADP + 3-phosphoshikimate in the cytosol. ATP:shikimate 3-phosphotransferase (EC 2.7.1.71), no gene assigned.
- Phosphoenolpyruvate + 3-phosphoshikimate <-> Phosphate + H+ + 5-O--1-Carboxyvinyl-3-phosphoshikimate in the cytosol. Phosphoenolpyruvate:3-phosphoshikimate (EC 2.5.1.19), no gene assigned.
- 5-O--1-Carboxyvinyl-3-phosphoshikimate -> Phosphate + H+ + Chorismate in the cytosol. 5-O-(1-Carboxyvinyl)-3-phosphoshikimate phosphate-lyase (EC 4.2.3.5), no gene assigned.
- NH3 + Chorismate -> H2O + Pyruvate + H+ + Anthranilate in the cytosol. Chorismate pyruvate-lyase (amino-accepting) (EC 4.1.3.27), no gene assigned.
- Anthranilate + PRPP -> PPi + N-5-phosphoribosyl-anthranilate in the cytosol. N-(5-Phospho-D-ribosyl)anthranilate:pyrophosphate (EC 2.4.2.18), no gene assigned.
- L-Glutamine + Chorismate -> Pyruvate + L-Glutamate + H+ + Anthranilate in the cytosol. Chorismate pyruvate-lyase (amino-accepting) (EC 4.1.3.27), no gene assigned.
- Chorismate -> Prephenate in the cytosol. Chorismate pyruvatemutase (EC 5.4.99.5), no gene assigned.
- H+ + Prephenate -> H2O + CO2 + Phenylpyruvate in the cytosol. Prephenate hydro-lyase (decarboxylating) (EC 4.2.1.51, 4.2.1.91), no gene assigned.
- NAD + Prephenate -> NADH + CO2 + p-hydroxyphenylpyruvate in the cytosol. Prephenate:NAD+ oxidoreductase(decarboxylating) (EC 1.3.1.12, 1.3.1.43, 1.3.1.52), no gene assigned.
- NADP + Prephenate -> NADPH + CO2 + p-hydroxyphenylpyruvate in the cytosol. Prephenate:NADP+ oxidoreductase(decarboxylating) (EC 1.3.1.13, 1.3.1.43), no gene assigned.